One subsystem of gapseq_com (YunliEricHsieh/IMIC), a genome-scale metabolic model of an organism or community that the file does not name: 5 reactions and 9 genes.
The model file names no subsystems; reactions are grouped by the subsystem or pathway that their identifiers have in BiGG, VMH, KEGG or MetaCyc, so a group may be only a fragment of its pathway.

- 2 Acetyl-CoA-c0 -> Acetoacetyl-CoA-c0 + CoA-c0 in the c 8. Acetyl-CoA:acetyl-CoA C-acetyltransferase, encoded by HLX50_09790.
- Acetoacetyl-CoA-c0 + H2O-c0 -> H+-c0 + CoA-c0 + Acetoacetate-c0 in the c 8. Acetoacetyl-CoA hydrolase, encoded by HLX50_00990.
- Acetoacetyl-CoA-c0 + CoA-c0 -> 2 Acetyl-CoA-c0 in the c 8. Acetyl-CoA:acetyl-CoA C-acetyltransferase, encoded by HLX50_12885.
- Acetyl-CoA-c0 + Butyryl-CoA-c0 -> 3-Oxohexanoyl-CoA-c0 + CoA-c0 in the c 8. butanoyl-CoA:acetyl-CoA C-butanoyltransferase, encoded by HLX50_02140 or HLX50_04245 or HLX50_07185 or HLX50_08315 or HLX50_16200.
- 3-Oxohexanoyl-CoA-c0 + CoA-c0 -> Acetyl-CoA-c0 + Butyryl-CoA-c0 in the c 8. butanoyl-CoA:acetyl-CoA C-butanoyltransferase, encoded by HLX50_04830.

Genes: HLX50_09790, HLX50_02140, HLX50_04245, HLX50_07185, HLX50_08315, HLX50_16200, HLX50_00990, HLX50_12885, HLX50_04830

Subsystem: isopropanol biosynthesis (engineered)